Porphyrin and chlorophyll metabolism in Clostridium beijerinckii
Subsystem of KBase model GCF_000833105.2, a genome-scale metabolic model of Clostridium beijerinckii. It holds 33 reactions and 21 genes.
The model file names no subsystems; reactions are grouped by the subsystem or pathway that their identifiers have in BiGG, VMH, KEGG or MetaCyc, so a group may be only a fragment of its pathway.

1. S-Adenosyl-L-methionine:precorrin-4 C20-methyltransferase (rxn02775_c0), EC 2.1.1.130
   S-Adenosyl-L-methionine + Precorrin 2 <-> S-Adenosyl-homocysteine + H+ + Precorrin 3A  (cytosol)
   Genes: LF65_RS15555

2. cobalt-precorrin-4 methyltransferase (rxn04048_c0), EC 2.1.1.133
   S-Adenosyl-L-methionine + Cobalt-precorrin 4 <-> S-Adenosyl-homocysteine + H+ + Cobalt-precorrin 5  (cytosol)
   Genes: LF65_RS15550

3. S-adenosyl-L-methionine:precorrin-4 C11 methyltransferase (rxn03514_c0), EC 2.1.1.133
   S-Adenosyl-L-methionine + Precorrin 4 <-> S-Adenosyl-homocysteine + H+ + Precorrin 5  (cytosol)
   Genes: LF65_RS15550

4. S-Adenosyl-L-methionine:precorrin-3B C17-methyltransferase (rxn03513_c0), EC 2.1.1.131
   S-Adenosyl-L-methionine + Precorrin 3B <-> S-Adenosyl-homocysteine + 2 H+ + Precorrin 4  (cytosol)
   Genes: LF65_RS06780

5. precorrin-3B C17-methyltransferase (rxn04047_c0), EC 2.1.1.131
   S-Adenosyl-L-methionine + Cobalt-precorrin 3 <-> S-Adenosyl-homocysteine + Cobalt-precorrin 4  (cytosol)
   Genes: LF65_RS06780

6. ATP:cob(I)yrinic acid-a,c-diamide Cobeta-adenosyltransferase (rxn03535_c0), EC 2.5.1.17
   ATP + H+ + Cob(I)yrinate diamide <-> Triphosphate + Adenosyl cobyrinate diamide  (cytosol)
   Genes: LF65_RS06805

7. ATP:cobinamide Cobeta-adenosyltransferase (rxn05029_c0), EC 2.5.1.17
   ATP + H+ + Cobinamide <-> Triphosphate + Adenosyl cobinamide  (cytosol)
   Genes: LF65_RS06805

8. Adenosyl cobinamide kinase (rxn03536_c0), EC 2.7.1.156
   ATP + Adenosyl cobinamide <-> ADP + H+ + Adenosyl cobinamide phosphate  (cytosol)
   Genes: LF65_RS06810

9. adenosylcobyric acid:(R)-1-aminopropan-2-yl phosphate ligase (rxn04384_c0), EC 6.3.1.10
   ATP + (R)-1-Aminopropan-2-yl phosphate + Adenosylcobyric acid <-> ADP + Phosphate + H+ + Adenosyl cobinamide phosphate  (cytosol)
   Genes: LF65_RS06830

10. Adenosyl cobinamide phosphate guanyltransferase (rxn03537_c0), EC 2.7.7.62
   GTP + Adenosyl cobinamide phosphate <-> PPi + H+ + Adenosylcobinamide-GDP  (cytosol)
   Genes: LF65_RS06810

11. Adenosylcobalamin 5'-phosphate synthase (rxn03538_c0), EC 2.7.8.26
   alpha-Ribazole + Adenosylcobinamide-GDP <-> H+ + GMP + Calomide  (cytosol)
   Genes: LF65_RS06815

12. rxn04413 (rxn04413_c0), EC 2.7.1.156
   GTP + Adenosyl cobinamide <-> GDP + H+ + Adenosyl cobinamide phosphate  (cytosol)
   Genes: LF65_RS06810

13. adenosylcobyric acid:(R)-1-aminopropan-2-ol ligase (ADP-forming) (rxn05054_c0), EC 6.3.1.10
   ATP + 1-Aminopropan-2-ol + Adenosylcobyric acid <-> ADP + Phosphate + H+ + Adenosyl cobinamide  (cytosol)
   Genes: LF65_RS06830

14. adenosylcobyric acid synthase (glutamine-hydrolysing) (rxn03540_c0), EC 6.3.5.10
   4 H2O + 4 ATP + 4 L-Glutamine + Adenosyl cobyrinate diamide <-> 4 ADP + 4 Phosphate + 4 L-Glutamate + 4 H+ + Adenosylcobyric acid  (cytosol)
   Genes: LF65_RS06850

15. L-Glutamate:tRNA(Glu) ligase (AMP-forming) (rxn06937_c0), EC 6.1.1.17, 6.1.1.24
   ATP + L-Glutamate + tRNA-Glu -> PPi + AMP + H+ + L-Glutamyl-tRNA-Glu  (cytosol)
   Genes: LF65_RS07425

16. L-glutamate-semialdehyde: NADP+ oxidoreductase(L-glutamyl-tRNA(Glu)-forming) (rxn06591_c0), EC 1.2.1.70
   NADPH + H+ + L-Glutamyl-tRNA-Glu <-> NADP + L-Glutamate1-semialdehyde + tRNA-Glu  (cytosol)
   Genes: LF65_RS06905

17. (S)-4-Amino-5-oxopentanoate 4,5-aminomutase (rxn01629_c0), EC 5.4.3.8
   5-Aminolevulinate <-> L-Glutamate1-semialdehyde  (cytosol)
   Genes: LF65_RS06930

18. 5-aminolevulinate hydro-lyase (adding 5-aminolevulinate and cyclizing; porphobilinogen-forming) (rxn00029_c0), EC 4.2.1.24
   2 5-Aminolevulinate -> 2 H2O + H+ + Porphobilinogen  (cytosol)
   Genes: LF65_RS06925

19. porphobilinogen:(4-[2-carboxyethyl]-3-[carboxymethyl]pyrrol-2-yl)methyltransferase (hydrolysing) (rxn00060_c0), EC 2.5.1.61, 4.3.1.8
   H2O + 4 Porphobilinogen -> 4 NH3 + Hydroxymethylbilane  (cytosol)
   Genes: LF65_RS06915

20. Hydroxymethylbilane hydro-lyase(cyclizing) (rxn02264_c0), EC 4.2.1.75
   Hydroxymethylbilane <-> H2O + UroporphyrinogenIII  (cytosol)
   Genes: LF65_RS06920

21. Uroporphyrinogen-III carboxy-lyase (rxn02288_c0), EC 4.1.1.37
   4 H+ + UroporphyrinogenIII -> 4 CO2 + CoproporphyrinogenIII  (cytosol)

22. Coproporphyrinogen:oxygen oxidoreductase(decarboxylating) (rxn02303_c0), EC 1.3.3.3
   O2 + 2 H+ + CoproporphyrinogenIII <-> 2 H2O + 2 CO2 + ProtoporphyrinogenIX  (cytosol)
   Genes: LF65_RS04470

23. Protoporphyrinogen-IX:oxygen oxidoreductase (rxn02304_c0), EC 1.3.3.4
   3 O2 + 2 ProtoporphyrinogenIX -> 6 H2O + 2 Protoporphyrin  (cytosol)

24. protoheme ferro-lyase (protoporphyrin-forming) (rxn00224_c0), EC 4.99.1.1
   Protoporphyrin + Fe2+ -> Heme + 2 H+  (cytosol)

25. L-threonine-O-3-phosphate carboxy-lyase (rxn04385_c0), EC 4.1.1.81
   H+ + L-Threonine phosphate -> CO2 + (R)-1-Aminopropan-2-yl phosphate  (cytosol)
   Genes: LF65_RS06835

26. precorrin-8X methylmutase (rxn04052_c0), EC 5.4.1.2, 5.4.99.60
   2 H+ + Cobalt-precorrin 8 <-> Cobyrinate  (cytosol)
   Genes: LF65_RS15575

27. cob(I)alamin:NAD+ oxidoreductase (rxn00074_c0), EC 1.16.1.4
   NAD + H+ + 2 Cbl <-> NADH + 2 Vitamin B12r  (cytosol)
   Genes: LF65_RS22225

28. Nicotinate-nucleotide:dimethylbenzimidazole phospho-D-ribosyltransferase (rxn02897_c0), EC 2.4.2.21
   Nicotinate ribonucleotide + Dimethylbenzimidazole <-> H+ + Niacin + alpha-Ribazole 5'-phosphate  (cytosol)
   Genes: LF65_RS06800

29. alpha-ribazole 5-phosphate phosphatase (rxn03150_c0), EC 3.1.3.73
   H2O + alpha-Ribazole 5'-phosphate -> Phosphate + alpha-Ribazole  (cytosol)
   Genes: LF65_RS06825

30. S-Adenosyl-L-methionine:uroporphyrin-III C-methyltransferase (rxn02056_c0), EC 4.99.1.4
   2 H+ + Siroheme <-> Sirohydrochlorin + Fe2+  (cytosol)
   Genes: LF65_RS15590

31. sirohydrochlorin cobalt-lyase (rxn04045_c0), EC 4.99.1.3
   Co2+ + Sirohydrochlorin <-> 2 H+ + Cobalt-precorrin 2  (cytosol)
   Genes: LF65_RS15590

32. Precorrin 8X 11,12-methylmutase (rxn03512_c0), EC 5.4.1.2, 5.4.99.61
   3 H+ + Precorrin 8 <-> Hydrogenobyrinate  (cytosol)
   Genes: LF65_RS15575

33. S-Adenosyl-L-methionine:uroporphyrin-III C-methyltransferase (rxn02774_c0), EC 1.3.1.76
   NAD + Precorrin 2 -> NADH + 2 H+ + Sirohydrochlorin  (cytosol)

Genes: LF65_RS15550, LF65_RS06830, LF65_RS15555, LF65_RS06915, LF65_RS06920, LF65_RS06805, LF65_RS07425, LF65_RS06925, LF65_RS06835, LF65_RS06810, LF65_RS06930, LF65_RS06850, LF65_RS15575, LF65_RS22225, LF65_RS15590, LF65_RS06825, LF65_RS04470, LF65_RS06815, LF65_RS06780, LF65_RS06800, LF65_RS06905